Purine metabolism in Hydrogenobacter thermophilus TK-6
Subsystem of KBase model GCF_000010785.1, a genome-scale metabolic model of Hydrogenobacter thermophilus TK-6. It holds 34 reactions and 25 genes.
The model file names no subsystems; reactions are grouped by the subsystem or pathway that their identifiers have in BiGG, VMH, KEGG or MetaCyc, so a group may be only a fragment of its pathway.

reaction | equation | compartment | EC | gene rule | PMID
rxn00836_c0: IMP:diphosphate phospho-D-ribosyltransferase | PRPP + HYXN → PPi + H+ + IMP | cytosol | 2.4.2.8 | HTH_RS01790 | -
rxn00838_c0: IMP:L-aspartate ligase (GDP-forming) | GTP + L-Aspartate + IMP → Phosphate + GDP + 2 H+ + Adenylosuccinate | cytosol | 6.3.4.4 | HTH_RS02120 | -
rxn00800_c0: N6-(1,2-dicarboxyethyl)AMP AMP-lyase (fumarate-forming) | Adenylosuccinate ⇌ AMP + Fumarate | cytosol | 4.3.2.2 | HTH_RS07180 | -
rxn03136_c0: 1-(5'-Phosphoribosyl)-5-amino-4-(N-succinocarboxamide)-imidazole AMP-lyase | SAICAR ⇌ H+ + Fumarate + AICAR | cytosol | 4.3.2.2 | HTH_RS07180 | -
rxn03137_c0: 10-Formyltetrahydrofolate:5'-phosphoribosyl-5-amino-4-imidazolecarboxamide formyltransferase | 10-Formyltetrahydrofolate + AICAR ⇌ Tetrahydrofolate + FAICAR | cytosol | 2.1.2.3 | HTH_RS08165 | -
rxn03004_c0: 10-Formyltetrahydrofolate:5'-phosphoribosylglycinamide formyltransferase | 10-Formyltetrahydrofolate + GAR ⇌ H+ + Tetrahydrofolate + N-Formyl-GAR | cytosol | 2.1.2.2 | HTH_RS07515 | -
rxn03084_c0: 5'-Phosphoribosylformylglycinamide:L-glutamine amido-ligase (ADP-forming) | H2O + ATP + L-Glutamine + N-Formyl-GAR → ADP + Phosphate + L-Glutamate + H+ + 5'-Phosphoribosylformylglycinamidine | cytosol | 6.3.5.3 | HTH_RS02195 and HTH_RS03940 | -
rxn02937_c0: 2-(Formamido)-N1-(5-phosphoribosyl)acetamidine cyclo-ligase (ADP-forming) | ATP + 5'-Phosphoribosylformylglycinamidine ⇌ ADP + Phosphate + H+ + AIR | cytosol | 6.3.3.1 | HTH_RS05875 | -
rxn00832_c0: IMP 1,2-hydrolase (decyclizing) | H2O + IMP ⇌ FAICAR | cytosol | 2.1.2.3, 3.5.4.10 | HTH_RS08165 | -
rxn00834_c0: IMP:NAD+ oxidoreductase | H2O + NAD + IMP ⇌ NADH + H+ + XMP | cytosol | 1.1.1.205 | HTH_RS01620 | -
rxn00917_c0: Xanthosine-5'-phosphate:L-glutamine amido-ligase (AMP-forming) | H2O + ATP + L-Glutamine + XMP → PPi + AMP + L-Glutamate + 3 H+ + GMP | cytosol | 6.3.5.2 | HTH_RS06640 | -
rxn00239_c0: ATP:GMP phosphotransferase | ATP + H+ + GMP ⇌ ADP + GDP | cytosol | 2.7.4.8 | HTH_RS00835 | -
rxn00097_c0: ATP:AMP phosphotransferase | ATP + AMP + H+ ⇌ 2 ADP | cytosol | 2.7.4.3 | HTH_RS03625 | -
rxn02938_c0: 1-(5-Phospho-D-ribosyl)-5-amino-4-imidazolecarboxylate carboxy-lyase | H+ + 5'-Phosphoribosyl-4-carboxy-5-aminoimidazole → CO2 + AIR | cytosol | 4.1.1.21 | (HTH_RS07165 and HTH_RS00275) or HTH_RS07165 or HTH_RS00275 | -
rxn05234_c0: 2'-Deoxyguanosine 5'-triphosphate:oxydized-thioredoxin 2'-oxidoreductase | GTP + trdrd → H2O + dGTP + trdox | cytosol | 1.17.4.2 | HTH_RS08740 and HTH_RS01060 | -
rxn01352_c0: dGTP triphosphohydrolase | H2O + dGTP ⇌ Deoxyguanosine + Triphosphate | cytosol | 3.1.5.1 | HTH_RS03920 | -
rxn01353_c0: ATP:dGDP phosphotransferase | ATP + dGDP ⇌ ADP + dGTP | cytosol | 2.7.4.6 | HTH_RS00340 | -
rxn04457_c0: rxn04457 | 5-Hydroxy-2-oxo-4-ureido-2,5-dihydro-1H-imidazole-5-carboxylate → CO2 + (R)-Allantoin | cytosol | - | - | -
rxn00790_c0: 5-phosphoribosylamine:diphosphate phospho-alpha-D-ribosyltransferase (glutamate-amidating) | H2O + L-Glutamine + PRPP → PPi + L-Glutamate + H+ + 5-Phosphoribosylamine | cytosol | 2.4.2.14 | HTH_RS07190 | -
rxn02895_c0: 5-Phospho-D-ribosylamine:glycine ligase (ADP-forming) | ATP + Glycine + 5-Phosphoribosylamine → ADP + Phosphate + H+ + GAR | cytosol | 6.3.4.13 | HTH_RS01820 | -
rxn00237_c0: ATP:GDP phosphotransferase | ATP + GDP ⇌ ADP + GTP | cytosol | 2.7.4.6 | HTH_RS00340 | -
rxn01509_c0: ATP:(d)GMP phosphotransferase | ATP + H+ + dGMP ⇌ ADP + dGDP | cytosol | 2.7.4.12, 2.7.4.8 | HTH_RS00835 | -
rxn00915_c0: GMP:diphosphate 5-phospho-alpha-D-ribosyltransferase | PRPP + Guanine → PPi + H+ + GMP | cytosol | 2.4.2.22, 2.4.2.7, 2.4.2.8 | HTH_RS01790 | -
rxn03147_c0: 1-(5-Phosphoribosyl)-5-amino-4-carboxyimidazole:L-aspartate ligase (ADP-forming) | ATP + L-Aspartate + 5'-Phosphoribosyl-4-carboxy-5-aminoimidazole → ADP + Phosphate + H+ + SAICAR | cytosol | 6.3.2.6 | HTH_RS08895 | -
rxn01544_c0: XMP:pyrophosphate phosphoribosyltransferase | PRPP + XAN → PPi + H+ + XMP | cytosol | 2.4.2.22, 2.4.2.8 | HTH_RS01790 | -
rxn00515_c0: ATP:IDP phosphotransferase | ATP + IDP ⇌ ADP + ITP | cytosol | 2.7.4.6 | HTH_RS00340 | -
rxn00775_c0: ADPribose ribophosphohydrolase | H2O + ADPribose → AMP + 2 H+ + ribose-5-phosphate | cytosol | 3.6.1.-, 3.6.1.13, 3.6.1.21 | HTH_RS08035 | -
rxn05231_c0: 2'-Deoxyadenosine 5'-diphosphate:oxidized-thioredoxin 2'-oxidoreductase | ADP + trdrd → H2O + dADP + trdox | cytosol | 1.17.4.1 | HTH_RS00135 or HTH_RS00130 | -
rxn01127_c0: ATP:dAMP phosphotransferase | ATP + H+ + dAMP ⇌ ADP + dADP | cytosol | 2.7.4.11, 2.7.4.3 | HTH_RS03625 | -
rxn00839_c0: ATP:dADP phosphotransferase | ATP + dADP ⇌ ADP + dATP | cytosol | 2.7.4.6 | HTH_RS00340 | -
rxn00303_c0: ATP:GTP 3'-diphosphotransferase | ATP + GTP ⇌ AMP + 2 H+ + Guanosine 5'-triphosphate,3'-diphosphate | cytosol | 2.7.6.5 | HTH_RS00705 | -
rxn05233_c0: 2'-Deoxyguanosine 5'-diphosphate:oxidized-thioredoxin 2'-oxidoreductase | GDP + trdrd → H2O + dGDP + trdox | cytosol | 1.17.4.1 | HTH_RS00135 or HTH_RS00130 | -
rxn05232_c0: 2'-Deoxyadenosine 5'-triphosphate:oxydized-thioredoxin 2'-oxidoreductase | ATP + trdrd → H2O + dATP + trdox | cytosol | 1.17.4.2 | HTH_RS08740 and HTH_RS01060 | -
rxn00139_c0: AMP:diphosphate phospho-D-ribosyltransferase | PRPP + Adenine → PPi + AMP + H+ | cytosol | 2.4.2.7, 2.4.2.8 | - | -